AGORA2 Lactobacillus crispatus JV V01: Beta-alanine metabolism
Organism: Lactobacillus crispatus JV V01
4 reactions and 9 genes.
Reactions are grouped by the subsystem they have in other AGORA2 strains.

reaction | equation | compartment | EC | gene rule | PMID
ABUTD: Aminobutyraldehyde Dehydrogenase | 4-Aminobutanal + H2O + NAD+ => 4-Aminobutanoate + 2 H+ + NADH | cytoplasm | 1.2.1.-, 1.2.1.19, 1.2.1.3 | WP_005718906.1 or HMPREF0506_RS02780 | -
BAMHH: beta-Alanyl-N(pai)-methyl-L-histidine hydrolase | Anserine + H2O <=> 3-Methylhistidine + beta-alanine | cytoplasm | - | HMPREF0506_RS07975 | -
CEBALAOR: N-(D-1-carboxyethyl)-beta-alanine:NAD+ oxidoreductase(beta-alanine-forming) | beta-Alanopine + H2O + NAD+ <=> beta-alanine + H+ + NADH + Pyruvate | cytoplasm | - | HMPREF0506_RS07100 or WP_005720144.1 | -
NABALAAH: N-Acetyl-beta-alanine amidohydrolase | H2O + N-Acetyl-beta-alanine <=> Acetate + beta-alanine | cytoplasm | - | HMPREF0506_RS05410 or HMPREF0506_RS00905 or WP_005719786.1 or WP_005718344.1 | -

Genes: WP_005718906.1, HMPREF0506_RS02780, HMPREF0506_RS07975, HMPREF0506_RS07100, WP_005720144.1, HMPREF0506_RS05410, HMPREF0506_RS00905, WP_005719786.1, WP_005718344.1